# Metabolic pathways - Pseudoxanthomonas koreensis (part 5 of 5)
KEGG pathway pkq01100
Organism: Pseudoxanthomonas koreensis (Prokaryotes > Bacteria > other Gammaproteobacteria > Pseudoxanthomonas)
Projected from a reference pathway through KEGG orthologs, so not all of it need apply to this organism.
Only part of this genome's gene assignments is listed here.

Further reactions
* 2-(alpha-Hydroxypropyl)thiamine diphosphate <=> Enzyme N6-(S-propyldihydrolipoyl)lysine. 2-(alpha-Hydroxypropyl)thiamine diphosphate + Enzyme N6-(lipoyl)lysine <=> Enzyme N6-(S-propyldihydrolipoyl)lysine + Thiamin diphosphate (R10997, EC 1.2.4.4). Catalysed by 2-oxoisovalerate dehydrogenase E1 component subunit alpha: pdhA.
* (S)-3-Methyl-2-oxopentanoic acid <=> [Dihydrolipoyllysine-residue (2-methylpropanoyl)transferase] S-(2-methylbutanoyl)dihydrolipoyllysine. (S)-3-Methyl-2-oxopentanoic acid + Enzyme N6-(lipoyl)lysine <=> [Dihydrolipoyllysine-residue (2-methylpropanoyl)transferase] S-(2-methylbutanoyl)dihydrolipoyllysine + CO2 (R04225, EC 1.2.4.4). Catalysed by 2-oxoisovalerate dehydrogenase E1 component subunit alpha: pdhA.
* alpha-D-Glucose <=> D-Fructose (R00878, EC 5.3.1.5). Catalysed by xylose isomerase: xylA (ACEJ41_12520).
* alpha-D-Glucose <=> beta-D-Glucose (R01602, EC 5.1.3.3). Catalysed by aldose 1-epimerase: ACEJ41_12380.
* CTP <=> CMP. CTP + H2O <=> CMP + Diphosphate (R00515, EC 3.6.1.9). Catalysed by nucleoside triphosphate diphosphatase: mazG.
* CMP <=> Cytosine. CMP + H2O <=> Cytosine + D-Ribose 5-phosphate (R00510, EC 3.2.2.10). Catalysed by pyrimidine/purine-5'-nucleotide nucleosidase: ppnN.
* CMP <=> Cytidine. CMP + H2O <=> Cytidine + Orthophosphate (R00511, EC 3.1.3.5). Catalysed by 5'-nucleotidase: ACEJ41_07125; 5'/3'-nucleotidase: surE.
* CDP <=> CMP. ATP + CMP <=> ADP + CDP (R00512, EC 2.7.4.25). Catalysed by CMP/dCMP kinase: cmk (ACEJ41_07020).
* dCTP <=> dUTP. dCTP + H2O <=> dUTP + Ammonia (R02325, EC 3.5.4.13). Catalysed by dCTP deaminase: dcd (ACEJ41_04585).
* dUDP <=> dUMP. ATP + dUMP <=> ADP + dUDP (R02098, EC 2.7.4.9). Catalysed by dTMP kinase: tmk.
* L-Serine <=> 5,10-Methylenetetrahydromethanopterin. L-Serine + 5,6,7,8-Tetrahydromethanopterin <=> 5,10-Methylenetetrahydromethanopterin + Glycine + H2O (R09099, EC 2.1.2.1). Catalysed by glycine hydroxymethyltransferase: glyA.
* Chitobiose <=> N-Acetyl-D-glucosamine. Chitobiose + H2O <=> 2 N-Acetyl-D-glucosamine (R00022, EC 3.2.1.52). Catalysed by beta-N-acetylhexosaminidase: nagZ (ACEJ41_04945).
* Uroporphyrinogen I <=> Coproporphyrinogen I. Uroporphyrinogen I <=> Coproporphyrinogen I + 4 CO2 (R04972, EC 4.1.1.37). Catalysed by uroporphyrinogen decarboxylase: hemE.
* Hydroxyproline <=> L-1-Pyrroline-3-hydroxy-5-carboxylate. Hydroxyproline + NAD+ <=> L-1-Pyrroline-3-hydroxy-5-carboxylate + NADH + H+ (R03291, EC 1.5.1.2). Catalysed by pyrroline-5-carboxylate reductase: proC.
* Hydroxyproline <=> L-1-Pyrroline-3-hydroxy-5-carboxylate. Hydroxyproline + NADP+ <=> L-1-Pyrroline-3-hydroxy-5-carboxylate + NADPH + H+ (R03293, EC 1.5.1.2). Catalysed by pyrroline-5-carboxylate reductase: proC.
* UMP <=> UTP. UTP + H2O <=> UMP + Diphosphate (R00662, EC 3.6.1.9). Catalysed by nucleoside triphosphate diphosphatase: mazG.
* UMP <=> Uridine. UMP + H2O <=> Uridine + Orthophosphate (R00963, EC 3.1.3.5). Catalysed by 5'-nucleotidase: ACEJ41_07125; 5'/3'-nucleotidase: surE.
* UMP <=> Uracil. UMP + H2O <=> Uracil + D-Ribose 5-phosphate (R12955, EC 3.2.2.10). Catalysed by pyrimidine/purine-5'-nucleotide nucleosidase: ppnN.
* Thiamin diphosphate <=> Thiamin monophosphate. Thiamin diphosphate + H2O <=> Thiamin monophosphate + Orthophosphate (R00615, EC 3.6.1.-). Catalysed by ribosome biogenesis GTPase / thiamine phosphate phosphatase: rsgA.
* Menaquinone <=> Menaquinol. Menaquinone + H+ + NADH <=> Menaquinol + NAD+ (R02964, EC 1.6.5.2). Catalysed by NAD(P)H dehydrogenase (quinone): wrbA (ACEJ41_03100).
* 2-Polyprenyl-6-methoxyphenol <=> 2-Polyprenyl-6-methoxy-1,4-benzoquinone. 2-Polyprenyl-6-methoxyphenol + Oxygen <=> 2-Polyprenyl-6-methoxy-1,4-benzoquinone + H2O (R08773, EC 1.14.13.-). Catalysed by 2-octaprenyl-6-methoxyphenol hydroxylase: ubiH.
* 2-Polyprenyl-6-methoxy-1,4-benzoquinone <=> 2-Polyprenyl-3-methyl-6-methoxy-1,4-benzoquinone. 2-Polyprenyl-6-methoxy-1,4-benzoquinone + S-Adenosyl-L-methionine <=> 2-Polyprenyl-3-methyl-6-methoxy-1,4-benzoquinone + S-Adenosyl-L-homocysteine (R08774). Catalysed by demethylmenaquinone methyltransferase / 2-methoxy-6-polyprenyl-1,4-benzoquinol methylase: ubiE.
* Links Ubiquinol and Ubiquinone. 2 Ubiquinol + Oxygen + 4 H+ <=> 2 Ubiquinone + 2 H2O + 4 H+ (R11325, EC 7.1.1.7). Catalysed by cytochrome bd ubiquinol oxidase subunit II: cydB (ACEJ41_05330).
* UDP-N-acetylmuramoyl-L-alanyl-gamma-D-glutamyl-meso-2,6-diaminopimelate <=> UDP-N-acetylmuramoyl-L-alanyl-D-glutamyl-6-carboxy-L-lysyl-D-alanyl-D-alanine. ATP + UDP-N-acetylmuramoyl-L-alanyl-gamma-D-glutamyl-meso-2,6-diaminopimelate + D-Alanyl-D-alanine <=> ADP + Orthophosphate + UDP-N-acetylmuramoyl-L-alanyl-D-glutamyl-6-carboxy-L-lysyl-D-alanyl-D-alanine (R04617, EC 6.3.2.10). Catalysed by UDP-N-acetylmuramoyl-tripeptide--D-alanyl-D-alanine ligase: murF (ACEJ41_02030).
* UDP-N-acetylmuramoyl-L-alanyl-D-glutamyl-6-carboxy-L-lysyl-D-alanyl-D-alanine <=> Undecaprenyl-diphospho-N-acetylmuramoyl-L-alanyl-D-glutamyl-meso-2,6-diaminopimeloyl-D-alanyl-D-alanine. UDP-N-acetylmuramoyl-L-alanyl-D-glutamyl-6-carboxy-L-lysyl-D-alanyl-D-alanine + di-trans,poly-cis-Undecaprenyl phosphate <=> UMP + Undecaprenyl-diphospho-N-acetylmuramoyl-L-alanyl-D-glutamyl-meso-2,6-diaminopimeloyl-D-alanyl-D-alanine (R05630, EC 2.7.8.13). Catalysed by phospho-N-acetylmuramoyl-pentapeptide-transferase: mraY (ACEJ41_02035).
* Undecaprenyl-diphospho-N-acetylmuramoyl-L-alanyl-D-glutamyl-meso-2,6-diaminopimeloyl-D-alanyl-D-alanine <=> Undecaprenyl-diphospho-N-acetylmuramoyl-(N-acetylglucosamine)-L-alanyl-D-glutamyl-meso-2,6-diaminopimeloyl-D-alanyl-D-alanine. Undecaprenyl-diphospho-N-acetylmuramoyl-L-alanyl-D-glutamyl-meso-2,6-diaminopimeloyl-D-alanyl-D-alanine + UDP-N-acetyl-alpha-D-glucosamine <=> Undecaprenyl-diphospho-N-acetylmuramoyl-(N-acetylglucosamine)-L-alanyl-D-glutamyl-meso-2,6-diaminopimeloyl-D-alanyl-D-alanine + UDP (R05032, EC 2.4.1.227). Catalysed by UDP-N-acetylglucosamine--N-acetylmuramyl-(pentapeptide) pyrophosphoryl-undecaprenol N-acetylglucosamine transferase: murG (ACEJ41_02045).
* UDP-glucose <=> D-Glucose 1-phosphate. UDP-glucose + H2O <=> UMP + D-Glucose 1-phosphate (R00287, EC 3.6.1.9). Catalysed by nucleoside triphosphate diphosphatase: mazG.
* alpha,alpha'-Trehalose 6-phosphate <=> alpha,alpha-Trehalose. alpha,alpha'-Trehalose 6-phosphate + H2O <=> alpha,alpha-Trehalose + Orthophosphate (R02778, EC 3.1.3.12). Catalysed by trehalose 6-phosphate phosphatase: otsB (ACEJ41_02210).
* L-Formylkynurenine <=> Formylanthranilate. L-Formylkynurenine + H2O <=> Formylanthranilate + L-Alanine (R03936, EC 3.7.1.3). Catalysed by kynureninase: kynU.
* Anthranilate <=> L-Kynurenine. L-Kynurenine + H2O <=> Anthranilate + L-Alanine (R00987, EC 3.7.1.3). Catalysed by kynureninase: kynU.
* Nicotinate D-ribonucleotide <=> Deamino-NAD+. Deamino-NAD+ + H2O <=> AMP + Nicotinate D-ribonucleotide (R03004, EC 3.6.1.22, 3.6.1.9). Catalysed by NAD+ diphosphatase: nudC (ACEJ41_11295); nucleoside triphosphate diphosphatase: mazG.
* Nicotinate D-ribonucleotide <=> Nicotinate D-ribonucleoside. Nicotinate D-ribonucleotide + H2O <=> Nicotinate D-ribonucleoside + Orthophosphate (R03346, EC 3.1.3.5). Catalysed by 5'-nucleotidase: ACEJ41_07125; 5'/3'-nucleotidase: surE.
* dGDP <=> dGTP. dGTP + Pyruvate <=> dGDP + Phosphoenolpyruvate (R01858, EC 2.7.1.40). Catalysed by pyruvate kinase: pyk.
* dGDP <=> dGMP. ATP + dGMP <=> ADP + dGDP (R02090, EC 2.7.4.8). Catalysed by guanylate kinase: gmk.
* dCDP <=> dCMP. ATP + dCMP <=> ADP + dCDP (R01665, EC 2.7.4.25). Catalysed by CMP/dCMP kinase: cmk.
* Links Enzyme N6-(lipoyl)lysine + 4-Methyl-2-oxopentanoate and [Dihydrolipoyllysine-residue (2-methylpropanoyl)transferase] S-(3-methylbutanoyl)dihydrolipoyllysine. 4-Methyl-2-oxopentanoate + Enzyme N6-(lipoyl)lysine <=> [Dihydrolipoyllysine-residue (2-methylpropanoyl)transferase] S-(3-methylbutanoyl)dihydrolipoyllysine + CO2 (R01702, EC 1.2.4.4). Catalysed by 2-oxoisovalerate dehydrogenase E1 component subunit alpha: pdhA.
* L-Alanine <=> Pyruvate. L-Alanine + NAD+ + H2O <=> Pyruvate + Ammonia + NADH + H+ (R00396, EC 1.4.1.1). Catalysed by alanine dehydrogenase: ald (ACEJ41_03630).
* L-Alanine <=> D-Alanine (R00401, EC 5.1.1.1). Catalysed by alanine racemase: alr (ACEJ41_11675).
* Indole <=> L-Tryptophan. L-Serine + Indole <=> L-Tryptophan + H2O (R00674, EC 4.2.1.20). Catalysed by tryptophan synthase alpha chain: trpA.
* Pyridoxal phosphate <=> Pyridoxamine phosphate. Pyridoxamine phosphate + H2O + Oxygen <=> Pyridoxal phosphate + Ammonia + Hydrogen peroxide (R00277, EC 1.4.3.5). Catalysed by pyridoxamine 5'-phosphate oxidase: pdxH.
* Pyridoxamine phosphate <=> Pyridoxamine. ATP + Pyridoxamine <=> ADP + Pyridoxamine phosphate (R02493, EC 2.7.1.35). Catalysed by pyridoxine kinase: pdxY.
* dTTP <=> dTMP. dTTP + H2O <=> dTMP + Diphosphate (R11323, EC 3.6.1.9). Catalysed by nucleoside triphosphate diphosphatase: mazG.
* dTMP <=> Thymine. dTMP + H2O <=> Thymine + 2-Deoxy-D-ribose 1-phosphate (R12956, EC 3.2.2.10). Catalysed by pyrimidine/purine-5'-nucleotide nucleosidase: ppnN.
* Thymidine <=> dTMP. dTMP + H2O <=> Thymidine + Orthophosphate (R01569, EC 3.1.3.5). Catalysed by 5'-nucleotidase: ACEJ41_07125; 5'/3'-nucleotidase: surE.
* 7,8-Diaminononanoate <=> 8-Amino-7-(carboxyamino)nonanoate. 7,8-Diaminononanoate + CO2 <=> 8-Amino-7-(carboxyamino)nonanoate (R12933, EC 6.3.3.3). Catalysed by dethiobiotin synthetase: bioD.
* 3-Hydroxypimeloyl-CoA <=> 3-Oxopimeloyl-CoA. 3-Hydroxypimeloyl-CoA + NAD+ <=> 3-Oxopimeloyl-CoA + NADH + H+ (R05305, EC 1.1.1.35). Catalysed by 3-hydroxyacyl-CoA dehydrogenase / enoyl-CoA hydratase / 3-hydroxybutyryl-CoA epimerase: ACEJ41_08235.
* 3-Oxopimeloyl-CoA <=> Glutaryl-CoA. 3-Oxopimeloyl-CoA + CoA <=> Glutaryl-CoA + Acetyl-CoA (R05586, EC 2.3.1.16). Catalysed by acetyl-CoA acyltransferase: ACEJ41_06980.
* Biotin <=> Biotinyl-5'-AMP. ATP + Biotin <=> Diphosphate + Biotinyl-5'-AMP (R01074, EC 6.3.4.15). Catalysed by BirA family transcriptional regulator, biotin operon repressor / biotin---[acetyl-CoA-carboxylase] ligase: birA (ACEJ41_10455).
* Biotinyl-5'-AMP <=> Holo-[carboxylase]. Biotinyl-5'-AMP + Apo-[carboxylase] <=> AMP + Holo-[carboxylase] (R05145, EC 6.3.4.15). Catalysed by BirA family transcriptional regulator, biotin operon repressor / biotin---[acetyl-CoA-carboxylase] ligase: birA.
* Tetrahydrobiopterin <=> 4a-Hydroxytetrahydrobiopterin. L-Phenylalanine + Tetrahydrobiopterin + Oxygen <=> L-Tyrosine + 4a-Hydroxytetrahydrobiopterin (R07211, EC 1.14.16.1). Catalysed by phenylalanine-4-hydroxylase: phhA.
* S-Formylglutathione <=> Formate. S-Formylglutathione + H2O <=> Formate + Glutathione (R00527, EC 3.1.2.12). Catalysed by S-formylglutathione hydrolase: fghA (ACEJ41_11545).
* Propanoate <=> Propanoyl-CoA. ATP + Propanoate + CoA <=> AMP + Diphosphate + Propanoyl-CoA (R00925, EC 6.2.1.1). Catalysed by acetyl-CoA synthetase: acs.
* D-Tagatose 6-phosphate <=> D-Tagatose 1,6-bisphosphate. D-Tagatose 6-phosphate + ATP <=> D-Tagatose 1,6-bisphosphate + ADP (R03236, EC 2.7.1.11). Catalysed by ATP-dependent phosphofructokinase / diphosphate-dependent phosphofructokinase: ACEJ41_10840.
* L-Glutamate 5-semialdehyde <=> L-Glutamate. L-Glutamate 5-semialdehyde + NAD+ + H2O <=> L-Glutamate + NADH + H+ (R00245, EC 1.2.1.88). Catalysed by RHH-type transcriptional regulator, proline utilization regulon repressor / proline dehydrogenase / delta 1-pyrroline-5-carboxylate dehydrogenase: putA.
* 3'-Phosphoadenylyl sulfate <=> Adenylyl sulfate. 3'-Phosphoadenylyl sulfate + H2O <=> Adenylyl sulfate + Orthophosphate (R00508, EC 3.1.3.7). Catalysed by 3'(2'), 5'-bisphosphate nucleotidase: cysQ (ACEJ41_10010).
* Lactose <=> alpha-D-Glucose + D-Galactose. Lactose + H2O <=> alpha-D-Glucose + D-Galactose (R01678, EC 3.2.1.23). Catalysed by beta-galactosidase: galB (ACEJ41_12415).
* sn-Glycerol 3-phosphate <=> Glycerone phosphate. sn-Glycerol 3-phosphate + NAD+ <=> Glycerone phosphate + NADH + H+ (R00842, EC 1.1.1.94). Catalysed by glycerol-3-phosphate dehydrogenase (NAD(P)+): ACEJ41_00255.
* sn-Glycerol 3-phosphate <=> Glycerone phosphate. sn-Glycerol 3-phosphate + NADP+ <=> Glycerone phosphate + NADPH + H+ (R00844, EC 1.1.1.94). Catalysed by glycerol-3-phosphate dehydrogenase (NAD(P)+): ACEJ41_00255.
* 1-Organyl-2-lyso-sn-glycero-3-phosphocholine <=> 1-Radyl-2-acyl-sn-glycero-3-phosphocholine. 1-Radyl-2-acyl-sn-glycero-3-phosphocholine + H2O <=> 1-Organyl-2-lyso-sn-glycero-3-phosphocholine + Carboxylate (R07387, EC 3.1.1.4). Catalysed by phospholipase A1/A2: ACEJ41_04890.
* N-Acetyl-D-glucosamine 6-phosphate <=> D-Glucosamine 6-phosphate. N-Acetyl-D-glucosamine 6-phosphate + H2O <=> D-Glucosamine 6-phosphate + Acetate (R02059, EC 3.5.1.25). Catalysed by N-acetylglucosamine-6-phosphate deacetylase: nagA (ACEJ41_12065).
* CDP-diacylglycerol <=> Phosphatidylglycerophosphate. CDP-diacylglycerol + sn-Glycerol 3-phosphate <=> CMP + Phosphatidylglycerophosphate (R01801, EC 2.7.8.5). Catalysed by CDP-diacylglycerol---glycerol-3-phosphate 3-phosphatidyltransferase: pgsA (ACEJ41_05675).
* Cardiolipin <=> Phosphatidylglycerol. 2 Phosphatidylglycerol <=> Cardiolipin + Glycerol (R07390, EC 2.7.8.-). Catalysed by cardiolipin synthase A/B: cls (ACEJ41_13235).
* D-Glucose 6-phosphate <=> D-Fructose 6-phosphate (R00771, EC 5.3.1.9). Catalysed by glucose-6-phosphate isomerase: pgi.
* Lactosylceramide <=> Glucosylceramide. Lactosylceramide + H2O <=> Glucosylceramide + D-Galactose (R03355, EC 3.2.1.23). Catalysed by beta-galactosidase: galB.
* Glutathione <=> Cys-Gly. Glutathione + H2O <=> Cys-Gly + L-Glutamate (R00494, EC 3.4.19.13). Catalysed by gamma-glutamyltranspeptidase / glutathione hydrolase: ggt (ACEJ41_04470).
* Glutathione <=> (5-L-Glutamyl)-L-amino acid. Glutathione + L-Amino acid <=> Cys-Gly + (5-L-Glutamyl)-L-amino acid (R01262, EC 2.3.2.2). Catalysed by gamma-glutamyltranspeptidase / glutathione hydrolase: ggt.
* R-S-Glutathione <=> R-S-Cysteinylglycine. R-S-Glutathione + H2O <=> R-S-Cysteinylglycine + L-Glutamate (R03916, EC 2.3.2.2). Catalysed by gamma-glutamyltranspeptidase / glutathione hydrolase: ggt.
* Glutathione disulfide <=> Glutathione. 2 Glutathione + NADP+ <=> Glutathione disulfide + NADPH + H+ (R00115, EC 1.8.1.7). Catalysed by glutathione reductase (NADPH): gorA (ACEJ41_09400).
* Peptide <=> L-Proline. Peptide + H2O <=> L-Proline + Peptide (R00135, EC 3.4.11.5). Catalysed by proline iminopeptidase: pip (ACEJ41_03015).
* 4-Hydroxy-2-oxoglutarate <=> Glyoxylate. 4-Hydroxy-2-oxoglutarate <=> Pyruvate + Glyoxylate (R00470, EC 4.1.3.42). Catalysed by 2-dehydro-3-deoxyphosphogluconate aldolase / (4S)-4-hydroxy-2-oxoglutarate aldolase: eda.
* L-Asparagine <=> L-Aspartate. ATP + L-Aspartate + L-Glutamine + H2O <=> AMP + Diphosphate + L-Asparagine + L-Glutamate (R00578, EC 6.3.5.4). Catalysed by asparagine synthase (glutamine-hydrolysing): asnB (ACEJ41_05735), asnB (ACEJ41_08955), asnB (ACEJ41_11415).
* ITP <=> IMP. ITP + H2O <=> IMP + Diphosphate (R00720, EC 3.6.1.66). Catalysed by XTP/dITP diphosphohydrolase: rdgB; nucleoside triphosphate diphosphatase: mazG.
* ITP <=> IDP. ATP + IDP <=> ADP + ITP (R00722, EC 2.7.4.6). Catalysed by nucleoside-diphosphate kinase: ndk.
* ADP-ribose <=> D-Ribose 5-phosphate. ADP-ribose + H2O <=> AMP + D-Ribose 5-phosphate (R01054, EC 3.6.1.13, 3.6.1.-). Catalysed by ADP-ribose diphosphatase: ACEJ41_03030; ADP compounds hydrolase: nudE (ACEJ41_10015).
* 2-Oxosuccinamate <=> Oxaloacetate. 2-Oxosuccinamate + H2O <=> Oxaloacetate + Ammonia (R00348, EC 3.5.1.3). Catalysed by omega-amidase: ACEJ41_08090.
* 1,4-beta-D-Xylan <=> D-Xylose. D-Xylose + 1,4-beta-D-Xylan <=> 1,4-beta-D-Xylan + H2O (R01433, EC 3.2.1.37). Catalysed by xylan 1,4-beta-xylosidase: ACEJ41_12490.
* 2-Dehydro-3-deoxy-D-xylonate <=> 2,5-Dioxopentanoate. 2-Dehydro-3-deoxy-D-xylonate <=> 2,5-Dioxopentanoate + H2O (R09186, EC 4.2.1.141). Catalysed by 2-dehydro-3-deoxy-D-arabinonate dehydratase: ACEJ41_12475.
* D-Xylose <=> D-Xylulose (R01432, EC 5.3.1.5). Catalysed by xylose isomerase: xylA.
* Deoxycytidine <=> dCMP. dCMP + H2O <=> Deoxycytidine + Orthophosphate (R01664, EC 3.1.3.5). Catalysed by 5'-nucleotidase: ACEJ41_07125; 5'/3'-nucleotidase: surE.
* Pyridoxal <=> Pyridoxamine. Pyridoxamine + H2O + Oxygen <=> Pyridoxal + Ammonia + Hydrogen peroxide (R01710, EC 1.4.3.5). Catalysed by pyridoxamine 5'-phosphate oxidase: pdxH.
* Pyridoxal <=> Pyridoxine. Pyridoxine + Oxygen <=> Pyridoxal + Hydrogen peroxide (R01711, EC 1.4.3.5). Catalysed by pyridoxamine 5'-phosphate oxidase: pdxH.
* (R)-S-Lactoylglutathione <=> (R)-Lactate. (R)-S-Lactoylglutathione + H2O <=> Glutathione + (R)-Lactate (R01736, EC 3.1.2.6). Catalysed by hydroxyacylglutathione hydrolase: gloB (ACEJ41_08425).
* O-Acetyl-L-homoserine <=> L-Homoserine. Acetyl-CoA + L-Homoserine <=> CoA + O-Acetyl-L-homoserine (R01776, EC 2.3.1.31). Catalysed by homoserine O-acetyltransferase/O-succinyltransferase: ACEJ41_08145.
* Arachidonate <=> Phosphatidylcholine. Phosphatidylcholine + H2O <=> 1-Acyl-sn-glycero-3-phosphocholine + Arachidonate (R01317, EC 3.1.1.4). Catalysed by phospholipase A1/A2: ACEJ41_04890.
* Nicotinamide-beta-riboside <=> Nicotinamide D-ribonucleotide. Nicotinamide D-ribonucleotide + H2O <=> Nicotinamide-beta-riboside + Orthophosphate (R02323, EC 3.1.3.5). Catalysed by 5'-nucleotidase: ACEJ41_07125; 5'/3'-nucleotidase: surE.
* Nicotinamide D-ribonucleotide <=> NAD+. NAD+ + H2O <=> AMP + Nicotinamide D-ribonucleotide (R00103, EC 3.6.1.22, 3.6.1.9). Catalysed by NAD+ diphosphatase: nudC; nucleoside triphosphate diphosphatase: mazG.
* Nicotinamide D-ribonucleotide <=> NAD+. ATP + Nicotinamide D-ribonucleotide <=> Diphosphate + NAD+ (R00137, EC 2.7.7.18). Catalysed by nicotinate-nucleotide adenylyltransferase: nadD.
* Deoxyuridine <=> dUMP. dUMP + H2O <=> Deoxyuridine + Orthophosphate (R02102, EC 3.1.3.5). Catalysed by 5'-nucleotidase: ACEJ41_07125; 5'/3'-nucleotidase: surE.
* beta-D-Fructose 6-phosphate <=> alpha-D-Glucose 6-phosphate. alpha-D-Glucose 6-phosphate <=> beta-D-Fructose 6-phosphate (R02740, EC 5.3.1.9). Catalysed by glucose-6-phosphate isomerase: pgi.
* 3-Oxoacyl-[acyl-carrier protein] <=> (3R)-3-Hydroxyacyl-[acyl-carrier protein]. (3R)-3-Hydroxyacyl-[acyl-carrier protein] + NADP+ <=> 3-Oxoacyl-[acyl-carrier protein] + NADPH + H+ (R02767, EC 1.1.1.100). Catalysed by 3-oxoacyl-[acyl-carrier protein] reductase: fabG.
* (3R)-3-Hydroxyacyl-[acyl-carrier protein] <=> trans-2,3-Dehydroacyl-[acyl-carrier protein]. (3R)-3-Hydroxyacyl-[acyl-carrier protein] <=> trans-2,3-Dehydroacyl-[acyl-carrier protein] + H2O (R10208, EC 4.2.1.59). Catalysed by 3-hydroxyacyl-[acyl-carrier protein] dehydratase / trans-2-decenoyl-[acyl-carrier protein] isomerase: fabA; 3-hydroxyacyl-[acyl-carrier-protein] dehydratase: fabZ.
* UDP-N-acetylmuramoyl-L-alanyl-gamma-D-glutamyl-L-lysine <=> UDPMurNAc(oyl-L-Ala-D-gamma-Glu-L-Lys-D-Ala-D-Ala). ATP + UDP-N-acetylmuramoyl-L-alanyl-gamma-D-glutamyl-L-lysine + D-Alanyl-D-alanine <=> ADP + Orthophosphate + UDPMurNAc(oyl-L-Ala-D-gamma-Glu-L-Lys-D-Ala-D-Ala) (R04573, EC 6.3.2.10). Catalysed by UDP-N-acetylmuramoyl-tripeptide--D-alanyl-D-alanine ligase: murF.
* UDPMurNAc(oyl-L-Ala-D-gamma-Glu-L-Lys-D-Ala-D-Ala) <=> MurAc(oyl-L-Ala-D-gamma-Glu-L-Lys-D-Ala-D-Ala)-diphospho-undecaprenol. UDPMurNAc(oyl-L-Ala-D-gamma-Glu-L-Lys-D-Ala-D-Ala) + di-trans,poly-cis-Undecaprenyl phosphate <=> UMP + MurAc(oyl-L-Ala-D-gamma-Glu-L-Lys-D-Ala-D-Ala)-diphospho-undecaprenol (R05629, EC 2.7.8.13). Catalysed by phospho-N-acetylmuramoyl-pentapeptide-transferase: mraY.
* MurAc(oyl-L-Ala-D-gamma-Glu-L-Lys-D-Ala-D-Ala)-diphospho-undecaprenol <=> Undecaprenyl-diphospho-N-acetylmuramoyl-(N-acetylglucosamine)-L-alanyl-gamma-D-glutamyl-L-lysyl-D-alanyl-D-alanine. MurAc(oyl-L-Ala-D-gamma-Glu-L-Lys-D-Ala-D-Ala)-diphospho-undecaprenol + UDP-N-acetyl-alpha-D-glucosamine <=> Undecaprenyl-diphospho-N-acetylmuramoyl-(N-acetylglucosamine)-L-alanyl-gamma-D-glutamyl-L-lysyl-D-alanyl-D-alanine + UDP (R05662, EC 2.4.1.227). Catalysed by UDP-N-acetylglucosamine--N-acetylmuramyl-(pentapeptide) pyrophosphoryl-undecaprenol N-acetylglucosamine transferase: murG.
* XTP <=> Xanthosine 5'-phosphate. XTP + H2O <=> Xanthosine 5'-phosphate + Diphosphate (R02720, EC 3.6.1.66). Catalysed by XTP/dITP diphosphohydrolase: rdgB.
* Tropine <=> Tropinone. Tropine + NADP+ <=> Tropinone + NADPH + H+ (R02832, EC 1.1.1.206). Catalysed by tropinone reductase I: ACEJ41_11630.
* UDP-N-acetylmuramoyl-L-alanine <=> UDP-N-acetylmuramate. ATP + UDP-N-acetylmuramate + L-Alanine <=> ADP + Orthophosphate + UDP-N-acetylmuramoyl-L-alanine (R03193, EC 6.3.2.8). Catalysed by UDP-N-acetylmuramate--alanine ligase: murC (ACEJ41_02050).
* 3'-AMP <=> Adenosine. 3'-AMP + H2O <=> Adenosine + Orthophosphate (R01562, EC 3.1.3.6). Catalysed by 5'/3'-nucleotidase: surE.
* 3'-UMP <=> Uridine. 3'-UMP + H2O <=> Uridine + Orthophosphate (R01877, EC 3.1.3.6). Catalysed by 5'/3'-nucleotidase: surE.
* Carbamate <=> Carbamoyl phosphate. ATP + Carbamate <=> ADP + Carbamoyl phosphate (R01395, EC 6.3.5.5). Catalysed by carbamoyl-phosphate synthase large subunit: carB; carbamoyl-phosphate synthase small subunit: carA.
* Linoleate <=> Phosphatidylcholine. Phosphatidylcholine + H2O <=> 1-Acyl-sn-glycero-3-phosphocholine + Linoleate (R07064, EC 3.1.1.4). Catalysed by phospholipase A1/A2: ACEJ41_04890.
* Phylloquinone <=> Phylloquinol. Phylloquinone + NADH + H+ <=> Phylloquinol + NAD+ (R03816, EC 1.6.5.2). Catalysed by NAD(P)H dehydrogenase (quinone): wrbA.
* 3'-CMP <=> Cytidine. 3'-CMP + H2O <=> Cytidine + Orthophosphate (R02370, EC 3.1.3.6). Catalysed by 5'/3'-nucleotidase: surE.
* 3-Hydroxyisovaleryl-CoA <=> 3-Methylcrotonyl-CoA. 3-Hydroxyisovaleryl-CoA <=> 3-Methylcrotonyl-CoA + H2O (R04137, EC 4.2.1.17). Catalysed by 3-hydroxyacyl-CoA dehydrogenase / enoyl-CoA hydratase / 3-hydroxybutyryl-CoA epimerase: ACEJ41_08235.
* (2S,3S)-3-Hydroxy-2-methylbutanoyl-CoA <=> 2-Methylacetoacetyl-CoA. (2S,3S)-3-Hydroxy-2-methylbutanoyl-CoA + NAD+ <=> 2-Methylacetoacetyl-CoA + NADH + H+ (R04203, EC 1.1.1.35). Catalysed by 3-hydroxyacyl-CoA dehydrogenase / enoyl-CoA hydratase / 3-hydroxybutyryl-CoA epimerase: ACEJ41_08235.
* (2S,3S)-3-Hydroxy-2-methylbutanoyl-CoA <=> 2-Methylbut-2-enoyl-CoA. (2S,3S)-3-Hydroxy-2-methylbutanoyl-CoA <=> 2-Methylbut-2-enoyl-CoA + H2O (R04204, EC 4.2.1.17). Catalysed by 3-hydroxyacyl-CoA dehydrogenase / enoyl-CoA hydratase / 3-hydroxybutyryl-CoA epimerase: ACEJ41_08235.
* Selenohomocysteine <=> L-Selenomethionine. Selenohomocysteine + 5-Methyltetrahydropteroyltri-L-glutamate <=> L-Selenomethionine + Tetrahydropteroyltri-L-glutamate (R09365, EC 2.1.1.14). Catalysed by 5-methyltetrahydropteroyltriglutamate--homocysteine methyltransferase: metE.
* L-Selenomethionine <=> Selenomethionyl-tRNA(Met). ATP + L-Selenomethionine + tRNA(Met) <=> AMP + Diphosphate + Selenomethionyl-tRNA(Met) (R04773, EC 6.1.1.10). Catalysed by methionyl-tRNA synthetase: metG (ACEJ41_04570).
* Guanosine 3'-phosphate <=> Guanosine. Guanosine 3'-phosphate + H2O <=> Guanosine + Orthophosphate (R02148, EC 3.1.3.6). Catalysed by 5'/3'-nucleotidase: surE.
* 1-(1-Alkenyl)-sn-glycero-3-phosphoethanolamine <=> O-1-Alk-1-enyl-2-acyl-sn-glycero-3-phosphoethanolamine. O-1-Alk-1-enyl-2-acyl-sn-glycero-3-phosphoethanolamine + H2O <=> 1-(1-Alkenyl)-sn-glycero-3-phosphoethanolamine + Carboxylate (R07379, EC 3.1.1.4). Catalysed by phospholipase A1/A2: ACEJ41_04890.
* gamma-L-Glutamyl-L-2-aminobutyrate <=> Ophthalmate. ATP + gamma-L-Glutamyl-L-2-aminobutyrate + Glycine <=> ADP + Orthophosphate + Ophthalmate (R10994, EC 6.3.2.3). Catalysed by glutathione synthase: gshB.
* H. pylori KDO2-lipid IVA <=> Stearoyl-KDO2-lipid IVA. Octadecanoyl-[acyl-carrier protein] + H. pylori KDO2-lipid IVA <=> Stearoyl-KDO2-lipid IVA + Acyl-carrier protein (R12193, EC 2.3.1.-). Catalysed by Kdo2-lipid IVA lauroyltransferase/acyltransferase: ACEJ41_11050.
* UDP-N-acetylmuramoyl-L-alanine <=> UDP-N-acetyl-alpha-D-muramoyl-L-alanyl-L-glutamate. ATP + UDP-N-acetylmuramoyl-L-alanine + L-Glutamate <=> ADP + Orthophosphate + UDP-N-acetyl-alpha-D-muramoyl-L-alanyl-L-glutamate (R12272, EC 6.3.2.53). Catalysed by UDP-N-acetylmuramoyl-L-alanine---L-glutamate ligase: murD (ACEJ41_09970).
* UDP-N-acetyl-alpha-D-muramoyl-L-alanyl-L-glutamate <=> UDP-N-acetylmuramoyl-L-alanyl-D-glutamate. ATP + UDP-N-acetyl-alpha-D-muramoyl-L-alanyl-L-glutamate + H2O <=> AMP + Diphosphate + UDP-N-acetylmuramoyl-L-alanyl-D-glutamate (R12271, EC 5.1.1.23). Catalysed by UDP-N-acetyl-alpha-D-muramoyl-L-alanyl-L-glutamate epimerase: murL (ACEJ41_09975).
* Acyl-[acyl-carrier protein] + Malonyl-[acyl-carrier protein] <=> 3-Oxoacyl-[acyl-carrier protein] + CO2 + Acyl-carrier protein (R02768, EC 2.3.1.179). Catalysed by 3-oxoacyl-[acyl-carrier-protein] synthase II: fabF.

Other genes on the map
* ccoN (ACEJ41_00880): cytochrome c oxidase cbb3-type subunit I [K00404; EC 7.1.1.9]
* ccoO (ACEJ41_00875): cytochrome c oxidase cbb3-type subunit II [K00405]
* ccoP (ACEJ41_00865): cytochrome c oxidase cbb3-type subunit III [K00406]
* petA (ACEJ41_09850): ubiquinol-cytochrome c reductase iron-sulfur subunit [K00411; EC 7.1.1.8]
* cydX (ACEJ41_05325): cytochrome bd-I ubiquinol oxidase subunit X [K00424; EC 7.1.1.7]
* atpB (ACEJ41_00725): F-type H+-transporting ATPase subunit a [K02108]
* atpE (ACEJ41_00730): F-type H+-transporting ATPase subunit c [K02110]
* atpA (ACEJ41_00745): F-type H+/Na+-transporting ATPase subunit alpha [K02111; EC 7.1.2.2, 7.2.2.1]
* atpD (ACEJ41_00760): F-type H+/Na+-transporting ATPase subunit beta [K02112; EC 7.1.2.2, 7.2.2.1]
* ACEJ41_00765: F0F1 ATP synthase subunit epsilon [K02114]
* atpG (ACEJ41_00750): F-type H+-transporting ATPase subunit gamma [K02115]
* ctaD (ACEJ41_12175): cytochrome c oxidase subunit I [K02274; EC 7.1.1.9]
* coxB (ACEJ41_12180): cytochrome c oxidase subunit II [K02275; EC 7.1.1.9]
* ACEJ41_11965: O-antigen ligase family protein [K02847; EC 2.4.99.26]
* mtgA (ACEJ41_10580): peptidoglycan glycosyltransferase [K03814; EC 2.4.99.28]
* mrcB (ACEJ41_02730): penicillin-binding protein 1B [K05365; EC 2.4.99.28, 3.4.16.4]
* pbpC (ACEJ41_07500): penicillin-binding protein 1C [K05367; EC 2.4.99.28]
* mrdA (ACEJ41_11765): penicillin-binding protein 2 [K05515; EC 3.4.16.4]

Modules complete in this genome
* Lysine biosynthesis, DAP dehydrogenase pathway, aspartate => lysine (M00526)
* Valine/isoleucine biosynthesis, pyruvate => valine / 2-oxobutanoate => isoleucine (M00019)
* Shikimate pathway, phosphoenolpyruvate + erythrose-4P => chorismate (M00022)
* Tryptophan biosynthesis, chorismate => tryptophan (M00023)
* Phenylalanine biosynthesis, chorismate => phenylpyruvate => phenylalanine (M00024)
* Tyrosine biosynthesis, chorismate => HPP => tyrosine (M00025)
* Riboflavin biosynthesis, plants and bacteria, GTP => riboflavin/FMN/FAD (M00125)
* Histidine biosynthesis, PRPP => histidine (M00026)
* Ornithine biosynthesis, glutamate => ornithine (M00028)
* De novo purine biosynthesis, PRPP + glutamine => IMP (M00048)
* Adenine ribonucleotide biosynthesis, IMP => ADP,ATP (M00049)
* Cytochrome c oxidase, cbb3-type (M00156)
* Methionine salvage pathway (M00034)
* Leucine degradation, leucine => acetoacetate + acetyl-CoA (M00036)
* CMP-KDO biosynthesis, ribulose-5P => CMP-KDO (M00063)
* NADH:quinone oxidoreductase, prokaryotes (M00144)
* Succinate dehydrogenase, prokaryotes (M00149)
* Citrate cycle, first carbon oxidation, oxaloacetate => 2-oxoglutarate (M00010)
* Citrate cycle, second carbon oxidation, 2-oxoglutarate => oxaloacetate (M00011)
* Glycolysis, core module involving three-carbon compounds (M00002)
* Pentose phosphate pathway, oxidative phase, glucose-6P => ribulose-5P (M00006)
* Glycolysis (Embden-Meyerhof pathway), glucose => pyruvate (M00001)
* Pantothenate biosynthesis, valine/L-aspartate => pantothenate (M00119)
* Pentose phosphate pathway, non-oxidative phase, fructose-6P => ribose-5P (M00007)
* Entner-Doudoroff pathway, glucose-6P => glyceraldehyde-3P + pyruvate (M00008)
* Proline biosynthesis, glutamate => proline (M00015)
* Lysine biosynthesis, succinyl-DAP pathway, aspartate => lysine (M00016)
* Coenzyme A biosynthesis, pantothenate => CoA (M00120)
* Heme biosynthesis, plants and bacteria, glutamate => heme (M00121)
* Biotin biosynthesis, pimeloyl-ACP/CoA => biotin (M00123)
* Assimilatory sulfate reduction, sulfate => H2S (M00176)
* Cytochrome bc1 complex respiratory unit (M00151)
* Cytochrome c oxidase, prokaryotes (M00155)
* UDP-Glc biosynthesis, Glc => UDP-Glc (M00549)
* Galactonate degradation, De Ley-Doudoroff pathway, galactonate => glycerate-3P (M00552)
* Glycine cleavage system (M00621)
* Assimilatory nitrate reduction, nitrate => ammonia (M00531)
* Isoleucine biosynthesis, threonine => 2-oxobutanoate => isoleucine (M00570)
* F-type ATPase, prokaryotes and chloroplasts (M00157)
* Leucine biosynthesis, 2-oxoisovalerate => 2-oxoisocaproate (M00432)
* Fatty acid biosynthesis, elongation (M00083)
* Pyruvate oxidation, pyruvate => acetyl-CoA (M00307)
* beta-Oxidation (M00087)
* Phosphatidylcholine (PC) biosynthesis, PE => PC (M00091)
* Phosphatidylethanolamine (PE) biosynthesis, PA => PS => PE (M00093)
* dTDP-L-Rha biosynthesis, Glc-1P => dTDP-L-Rha (M00793)
* Arginine biosynthesis, glutamate => acetylcitrulline => arginine (M00845)
* Lipoic acid biosynthesis, plants and bacteria, octanoyl-ACP => dihydrolipoyl-E2/H (M00881)
* Pyrimidine deoxyribonucleotide biosynthesis, UDP => dTTP (M00938)
* Proline degradation, proline => glutamate (M00970)
* UDP-GlcNAc biosynthesis, prokaryotes, Fru-6P => UDP-GlcNAc (M00909)
* UDP-MurNAc biosynthesis, Fru-6P => UDP-MurNAc (M00995)
* PreQ1 biosynthesis, GTP => 7-Aminomethyl-7-deazaguanine (M00988)
* UDP-GlcA/GalA biosynthesis, UDP-Glc => UDP-GlcA => UDP-GalA (M00999)
* UDP-MurNAc biosynthesis, anhMurNAc => UDP-MurNAc (M00996)
* Methylcitrate cycle (M00982)
* GDP-Man biosynthesis, Fru-6P => GDP-Man (M01000)
